Alanine and Aspartate Metabolism in an organism or community that the file does not name
Subsystem of SRR9219933.asm1 (Gibbons-Lab/2021_microbiome_course_data), a genome-scale metabolic model of an organism or community that the file does not name. It holds 5 reactions and 10 genes.
The model file names no subsystems; reactions are grouped by the subsystem or pathway that their identifiers have in BiGG, VMH, KEGG or MetaCyc, so a group may be only a fragment of its pathway.

reaction | equation | compartment | EC | gene rule | PMID
ALAR: Alanine racemase | L-Alanine <=> D-Alanine | cytosol | 5.1.1.1 | k141_45_78 or k141_46_444 | -
ALATA_L: L-alanine transaminase | 2-Oxoglutarate + L-Alanine <=> L-Glutamate + Pyruvate | cytosol | 2.6.1.2 | k141_15_8 or k141_46_179 or k141_46_458 or k141_46_893 | -
ASPTA: Aspartate transaminase | 2-Oxoglutarate + L-Aspartate <=> L-Glutamate + Oxaloacetate | cytosol | 2.6.1.1 | k141_15_8 or k141_46_132 or k141_46_179 or k141_46_893 | -
ASNN: L-asparaginase | L-Asparagine + H2O => L-Aspartate + Ammonium | cytosol | 3.5.1.1, 3.5.1.38, 3.5.5.4 | k141_27_51 or k141_38_3 or k141_46_754 | -
ASNS1: Asparagine synthase (glutamine-hydrolysing) | L-Aspartate + ATP + L-Glutamine + H2O => AMP + L-Asparagine + L-Glutamate + H+ + Diphosphate | cytosol | 6.3.5.4 | k141_46_754 | -

Genes: k141_45_78, k141_46_444, k141_15_8, k141_46_179, k141_46_458, k141_46_893, k141_27_51, k141_38_3, k141_46_754, k141_46_132